Transport reactions in Homo sapiens (part 19 of 22)
Subsystem of Generic genome-scale metabolic model of Homo sapiens (QuantitativeBiology/ai-hackathon-humangem), a genome-scale metabolic model of Homo sapiens. It holds 4018 reactions and 538 genes.

reaction | equation | compartment | EC | gene rule | PMID
MAR11232: transport of Cholesteryl Docosahexanoate (cytosol to extracellular) | Cholesteryl Docosahexanoate, Cholesterol-Ester (22:6, Delta 4,7,10,13,16,19) [extracellular] ⇌ Cholesteryl Docosahexanoate, Cholesterol-Ester (22:6, Delta 4,7,10,13,16,19) [cytosol] | several | - | - | -
MAR11287: transport of Cholesteryl Docosahexanoate (cytosol to lysosome) | Cholesteryl Docosahexanoate, Cholesterol-Ester (22:6, Delta 4,7,10,13,16,19) [cytosol] ⇌ Cholesteryl Docosahexanoate, Cholesterol-Ester (22:6, Delta 4,7,10,13,16,19) [lysosome] | several | - | - | -
MAR11233: transport of 1-Docosatetraenoyglycerophosphoethanolam... (cytosol to extracellular) | 1-Docosatetraenoyglycerophosphoethanolamine (22:4, Delta 7, 10, 13, 16) [extracellular] ⇌ 1-Docosatetraenoyglycerophosphoethanolamine (22:4, Delta 7, 10, 13, 16) [cytosol] | several | - | - | -
MAR11234: Transport of Lysopc A C26:1 (Delta 5) | Lysopc A C26:1 (Delta 5) [extracellular] ⇌ Lysopc A C26:1 (Delta 5) [cytosol] | several | - | - | -
MAR11235: Transport of Lysopc A C28:1 (Delta 5) | Lysopc A C28:1 (Delta 5) [extracellular] ⇌ Lysopc A C28:1 (Delta 5) [cytosol] | several | - | - | -
MAR11236: Transport of Lysopc A C28:0 | Lysopc A C28:0 [extracellular] ⇌ Lysopc A C28:0 [cytosol] | several | - | - | -
MAR11237: Transport of 3-Hydroxy Butyryl Carnitine | 3-Hydroxy Butyryl Carnitine [extracellular] ⇌ 3-Hydroxy Butyryl Carnitine [cytosol] | several | - | - | 11489939, 17347912, 20157782
MAR11238: Transport of 3-Hydroxydodecanoylcarnitine | 3-Hydroxydodecanoylcarnitine [extracellular] ⇌ 3-Hydroxydodecanoylcarnitine [cytosol] | several | - | - | 15535801
MAR11239: Transport of 3-Hydroxydecanoylcarnitine | 3-Hydroxydecanoylcarnitine [extracellular] ⇌ 3-Hydroxydecanoylcarnitine [cytosol] | several | - | - | 19720082
MAR11240: Transport of 3-Hydroxyhexadecenoylcarnitine | 3-Hydroxyhexadecenoylcarnitine [extracellular] ⇌ 3-Hydroxyhexadecenoylcarnitine [cytosol] | several | - | - | 19720082
MAR11241: Transport of 3-Hydroxyhexadecanoylcarnitine | 3-Hydroxyhexadecanoylcarnitine [extracellular] ⇌ 3-Hydroxyhexadecanoylcarnitine [cytosol] | several | - | - | 19720082
MAR11242: Transport of 3-Hydroxy-Isovaleryl Carnitine | 3-Hydroxy-Isovaleryl Carnitine [extracellular] ⇌ 3-Hydroxy-Isovaleryl Carnitine [cytosol] | several | - | - | 19720082
MAR11243: Transport of 3-Hydroxyoctadecadienoylcarnitine | 3-Hydroxyoctadecadienoylcarnitine [extracellular] ⇌ 3-Hydroxyoctadecadienoylcarnitine [cytosol] | several | - | - | -
MAR11244: Transport of 3-Hydroxyoctadecanoyl Carnitine | 3-Hydroxyoctadecanoyl Carnitine [extracellular] ⇌ 3-Hydroxyoctadecanoyl Carnitine [cytosol] | several | - | - | 19720082
MAR11245: Transport of 3-Hydroxy-Octadecenoyl Carnitine | 3-Hydroxy-Octadecenoyl Carnitine [extracellular] ⇌ 3-Hydroxy-Octadecenoyl Carnitine [cytosol] | several | - | - | 19720082
MAR11246: Transport of 3-Hydroxy-Tetradecanoyl Carnitine | 3-Hydroxy-Tetradecanoyl Carnitine [extracellular] ⇌ 3-Hydroxy-Tetradecanoyl Carnitine [cytosol] | several | - | - | 20583174
MAR11247: Transport of 3-Hydroxy Tetradecenoyl-7-Carnitine | 3-Hydroxy Tetradecenoyl-7-Carnitine [extracellular] ⇌ 3-Hydroxy Tetradecenoyl-7-Carnitine [cytosol] | several | - | - | 21281499
MAR11248: Transport of 3-Hydroxy Trans7, 10-Hexadecadienoyl Carnitine | 3-Hydroxy Trans7,10-Hexadecadienoyl Carnitine [extracellular] ⇌ 3-Hydroxy Trans7,10-Hexadecadienoyl Carnitine [cytosol] | several | - | - | 21281499
MAR11249: Transport of 3-Hydroxy Trans5, 8Tetradecadienoyl Carnitine | 3-Hydroxy Trans5,8Tetradecadienoyl Carnitine [extracellular] ⇌ 3-Hydroxy Trans5,8Tetradecadienoyl Carnitine [cytosol] | several | - | - | 21281499
MAR11251: Transport of Decenoyl Carnitine | Decenoyl Carnitine [extracellular] ⇌ Decenoyl Carnitine [cytosol] | several | - | - | 19720082
MAR11252: Transport of Decanoyl Carnitine | Decanoyl Carnitine [extracellular] ⇌ Decanoyl Carnitine [cytosol] | several | - | - | 19720082
MAR11253: Transport of Sebacoyl Carnitine | Sebacoyl Carnitine [extracellular] ⇌ Sebacoyl Carnitine [cytosol] | several | - | - | 3119938, 6959231
MAR11254: Transport of Dodecanedioyl Carnitine | Dodecanedioyl Carnitine [extracellular] ⇌ Dodecanedioyl Carnitine [cytosol] | several | - | - | 16146704
MAR11255: Transport of hexadecanedioic acid mono-L-carnitine ester | hexadecanedioic acid mono-L-carnitine ester [extracellular] ⇌ hexadecanedioic acid mono-L-carnitine ester [cytosol] | several | - | - | 2064600
MAR11256: Transport of Malonyl Carnitine | malonyl-carnitine [extracellular] ⇌ malonyl-carnitine [cytosol] | several | - | - | 19720082
MAR11258: Transport of Succinyl Carnitine | Succinyl Carnitine [extracellular] ⇌ Succinyl Carnitine [cytosol] | several | - | - | 9266369
MAR11259: Transport of Tiglyl Carnitine | Tiglyl Carnitine [extracellular] ⇌ Tiglyl Carnitine [cytosol] | several | - | - | 20157782
MAR11260: Transport of Glutaryl Carnitine | Glutaryl Carnitine [extracellular] ⇌ Glutaryl Carnitine [cytosol] | several | - | - | 19720082
MAR11262: Transport of Adipoyl Carnitine | Adipoyl Carnitine [extracellular] ⇌ Adipoyl Carnitine [cytosol] | several | - | - | 19720082
MAR11263: Transport of Octenoyl Carnitine | Octenoyl Carnitine [extracellular] ⇌ Octenoyl Carnitine [cytosol] | several | - | - | 12828998
MAR11264: Transport of Octanoyl Carnitine | L-octanoylcarnitine [extracellular] ⇌ L-octanoylcarnitine [cytosol] | several | - | - | 19720082
MAR11265: Transport of Suberyl Carnitine | Suberyl Carnitine [extracellular] ⇌ Suberyl Carnitine [cytosol] | several | - | - | 6959231
MAR11266: Transport of Lauroyl Carnitine | dodecanoylcarnitine [extracellular] ⇌ dodecanoylcarnitine [cytosol] | several | - | - | 12828998, 20026021, 21463612, 9498103
MAR11267: Transport of Dodecenoyl Carnitine | Dodecenoyl Carnitine [extracellular] ⇌ Dodecenoyl Carnitine [cytosol] | several | - | - | 20026021
MAR11268: Transport of Decadienoyl Carnitine | Decadienoyl Carnitine [extracellular] ⇌ Decadienoyl Carnitine [cytosol] | several | - | - | 21215187
MAR11271: Transport of Isovaleryl Carnitine | Isovaleryl Carnitine [extracellular] ⇌ Isovaleryl Carnitine [cytosol] | several | - | - | 19720082
MAR11278: Transport of Tetradecadienoyl Carnitine | Tetradecadienoyl Carnitine [extracellular] ⇌ Tetradecadienoyl Carnitine [cytosol] | several | - | - | 19720082
MAR11279: Transport of Tetradecenoyl Carnitine | Tetradecenoyl Carnitine [extracellular] ⇌ Tetradecenoyl Carnitine [cytosol] | several | - | - | 19720082
MAR11288: Intracellular Transport for Benzoyl-Glycine | hippurate [mitochondria] ⇌ hippurate [cytosol] | several | - | - | -
MAR09930: Transport of Hippurate (Benzoylglycine), Extracellular | hippurate [cytosol] ⇌ hippurate [extracellular] | several | - | - | -
MAR11289: Transport of Phenylacetylglycine, Mitochondrial | phenylacetylglycine [mitochondria] ⇌ phenylacetylglycine [cytosol] | several | - | - | -
MAR08798: Transport of phenylacetylglycine | phenylacetylglycine [cytosol] ⇌ phenylacetylglycine [extracellular] | several | - | - | 19072164
MAR11300: Transport of Homocystine | L-Homocystine [cytosol] ⇌ L-Homocystine [extracellular] | several | - | - | -
MAR11302: Transport of Phosphatidate, Mitochondrial | phosphatidate-LD-TAG pool [cytosol] ⇌ phosphatidate-LD-TAG pool [mitochondria] | several | 3.2.1.18 | - | 22041191
MAR11306: 3-Methoxytyramine Secretion via Secretory Vesicle (ATP Driven) | 3 3-methoxytyramine [cytosol] + 2 ATP [cytosol] + 2 H2O [cytosol] → 3 3-methoxytyramine [extracellular] + 2 ADP [cytosol] + 2 H+ [cytosol] + 2 Pi [cytosol] | several | - | - | 21749716
MAR11313: Homocysteine Transport, Extracellular | homocysteine [extracellular] ⇌ homocysteine [cytosol] | several | - | - | 21749716
MAR11318: Proton Diffusion | H+ [extracellular] ⇌ H+ [cytosol] | several | - | - | 21749716
MAR11324: Core4 (Mucin O-Glycan) Export | core 4 [Golgi apparatus] → core 4 [extracellular] | several | - | - | 25901891
MAR11325: Core5 (Mucin O-Glycan) Export | core 5 [Golgi apparatus] → core 5 [extracellular] | several | - | - | 25901891
MAR11326: Core7 (Mucin O-Glycan) Export | core 7 [Golgi apparatus] → core 7 [extracellular] | several | - | - | 25901891
MAR11327: Core8 (Mucin O-Glycan) Export | core 8 [Golgi apparatus] → core 8 [extracellular] | several | - | - | 25901891
MAR11328: Dst_Antigen (Mucin O-Glycan) Export | disialyl-T antigen [Golgi apparatus] → disialyl-T antigen [extracellular] | several | - | - | 25901891
MAR11329: Galactosamine Import | D-Galactosamine [extracellular] ⇌ D-Galactosamine [cytosol] | several | - | - | 25901891
MAR11330: Menaquinone Secretion/ Uptake (Menaquinone 10) | Menaquinone-10 [cytosol] ⇌ Menaquinone-10 [extracellular] | several | - | - | 25901891
MAR11331: Menaquinone Secretion/ Uptake (Menaquinone 11) | Menaquinone-11 [cytosol] ⇌ Menaquinone-11 [extracellular] | several | - | - | 25901891
MAR11332: Menaquinone Secretion/ Uptake (Menaquinone 7) | Menaquinone-7 [cytosol] ⇌ Menaquinone-7 [extracellular] | several | - | - | 25901891
MAR11333: Menaquinone Secretion/ Uptake (Menaquinone 9) | Menaquinone-9 [cytosol] ⇌ Menaquinone-9 [extracellular] | several | - | - | 25901891
MAR11334: De-Fuc Form of Pa6 (W/O Peptide Linkage) Transport, Lysosome to Extracellular | de-Fuc form of PA6 (wo peptide linkage) [extracellular] ⇌ de-Fuc form of PA6 (wo peptide linkage) [cytosol] | several | - | - | 25901891
MAR11335: Stn_Antigen (Mucin O-Glycan) Export | sialyl-Tn antigen [Golgi apparatus] → sialyl-Tn antigen [extracellular] | several | - | - | 25901891
MAR11346: Lipoamide Transport | lipoamide [extracellular] ⇌ lipoamide [cytosol] | several | 3.1.1.23 | - | 17536819
MAR11361: Transport of Lipoamide, Mitochondrial | lipoamide [cytosol] ⇌ lipoamide [mitochondria] | several | - | - | -
MAR11354: Transport of F1Alpha, Lysosomal | F1alpha [extracellular] ⇌ F1alpha [lysosome] | several | 6.2.1.2 | - | -
MAR08259: transport of F1alpha (Golgi apparatus to lysosome) | F1alpha [Golgi apparatus] ⇌ F1alpha [lysosome] | several | - | - | -
MAR11355: Transport of F1Alpha, Golgi Apparatus | F1alpha [extracellular] ⇌ F1alpha [Golgi apparatus] | several | - | - | -
MAR11356: Transport of gncore 1, Golgi Apparatus | glcnac-alpha-1,4-core 1 [Golgi apparatus] ⇌ glcnac-alpha-1,4-core 1 [cytosol] | several | - | - | -
MAR11298: Extracellular Transport of gncore 1 | glcnac-alpha-1,4-core 1 [cytosol] ⇌ glcnac-alpha-1,4-core 1 [extracellular] | several | - | - | -
MAR11357: Transport of 3-(4-Hydroxyphenyl)Lactate, Mitochondrial | 4-hydroxyphenyllactate [cytosol] + H+ [cytosol] ⇌ 4-hydroxyphenyllactate [mitochondria] + H+ [mitochondria] | several | - | - | -
MAR11358: Transport of 3-Hydroxy-Isobutyrate, Mitochondrial | 3-hydroxyisobutyrate [mitochondria] → 3-hydroxyisobutyrate [cytosol] | several | - | - | -
MAR09969: Transport of 3-Hydroxy-2-Methylpropanoate, Diffusion | 3-hydroxyisobutyrate [cytosol] ⇌ 3-hydroxyisobutyrate [extracellular] | several | 3.1.1.4 | - | -
MAR11359: Transport of 3-Hydroxypropionate, Mitochondrial | hydracrylate [cytosol] ⇌ hydracrylate [mitochondria] | several | - | - | -
MAR11360: Transport of N-Acetyl-L-Glutamate, Mitochondrial | N-acetyl-L-glutamate [cytosol] ⇌ N-acetyl-L-glutamate [mitochondria] | several | 6.2.1.2 | - | -
MAR11363: Transport of Phosphatidyl Glycerol Phosphate, Mitochondrial | PGP-CL pool [mitochondria] ⇌ PGP-CL pool [cytosol] | several | 6.2.1.2 | - | -
MAR11364: Transport of O-Methylhippurate, Extracellular | O-methylhippurate [cytosol] ⇌ O-methylhippurate [extracellular] | several | - | - | 4436409
MAR11370: Transport of 5Alpha-Cholest-7-En-3Beta-Ol, Endoplasmatic Reticulum | lathosterol [cytosol] ⇌ lathosterol [endoplasmic reticulum] | several | - | - | -
MAR11371: Transport of Phosphatidylglycerol, Endoplasmatic Reticulum | PG-CL pool [mitochondria] ⇌ PG-CL pool [cytosol] | several | - | - | -
MAR01607: Phosphatidylglycerol Transport | PG-CL pool [extracellular] ⇌ PG-CL pool [cytosol] | several | 3.1.3.18 | - | 2164460, 6290284
MAR09897: Phosphatidylglycerol Transport by ABCa3 | ATP [cytosol] + H2O [cytosol] + PG-CL pool [cytosol] → ADP [cytosol] + H+ [cytosol] + PG-CL pool [extracellular] + Pi [cytosol] | several | - | ABCA3 | -
MAR11372: Transport of Phosphorylase-Limit Dextrin | glycogenin G4G4 [cytosol] ⇌ glycogenin G4G4 [extracellular] | several | - | - | -
MAR11374: Transport of 3Alpha, 7Alpha-Dihydroxy-5Beta-Cholestanate, Active Transport | 3alpha,7alpha-dihydroxy-5beta-cholestanate [cytosol] + ATP [cytosol] + H2O [cytosol] → 3alpha,7alpha-dihydroxy-5beta-cholestanate [extracellular] + ADP [cytosol] + H+ [cytosol] + Pi [cytosol] | several | - | ABCB11 or ABCC3 or ABCC11 | 19498215
MAR11375: Transport of 3Alpha, 7Alpha-Dihydroxy-5Beta-Cholestanate, Sodium Symport | 3alpha,7alpha-dihydroxy-5beta-cholestanate [cytosol] + Na+ [cytosol] ⇌ 3alpha,7alpha-dihydroxy-5beta-cholestanate [extracellular] + Na+ [extracellular] | several | - | SLC10A1 | 19498215
MAR11377: transport of 3alpha,7alpha,12alpha-trihydroxy-5beta... (cytosol to extracellular) | 3alpha,7alpha,12alpha-trihydroxy-5beta-cholestanate [cytosol] + ATP [cytosol] + H2O [cytosol] → 3alpha,7alpha,12alpha-trihydroxy-5beta-cholestanate [extracellular] + ADP [cytosol] + H+ [cytosol] + Pi [cytosol] | several | - | ABCB11 or ABCC3 or ABCC11 | 19498215
MAR11378: transport of 3alpha,7alpha,12alpha-trihydroxy-5beta... (cytosol to extracellular) | 3alpha,7alpha,12alpha-trihydroxy-5beta-cholestanate [cytosol] + Na+ [cytosol] ⇌ 3alpha,7alpha,12alpha-trihydroxy-5beta-cholestanate [extracellular] + Na+ [extracellular] | several | - | SLC10A1 | 19498215
MAR11380: Transport of 5Beta-Cholestane-3Alpha, 7Alpha, 26-Triol, Active Transport | 5beta-cholestane-3alpha,7alpha,26-triol [cytosol] + ATP [cytosol] + H2O [cytosol] → 5beta-cholestane-3alpha,7alpha,26-triol [extracellular] + ADP [cytosol] + H+ [cytosol] + Pi [cytosol] | several | - | ABCB11 or ABCC3 or ABCC11 | 19498215
MAR11381: Transport of 5Beta-Cholestane-3Alpha, 7Alpha, 26-Triol, Sodium Symport | 5beta-cholestane-3alpha,7alpha,26-triol [cytosol] + Na+ [cytosol] ⇌ 5beta-cholestane-3alpha,7alpha,26-triol [extracellular] + Na+ [extracellular] | several | - | SLC10A1 | 19498215
MAR11388: Transport of 7-Ketolithocholate, Active Transport | ATP [cytosol] + H2O [cytosol] + 7-Ketolithocholate [cytosol] → ADP [cytosol] + H+ [cytosol] + Pi [cytosol] + 7-Ketolithocholate [extracellular] | several | - | ABCB11 or ABCC3 or ABCC11 | 19498215
MAR11389: Transport of 7-Ketolithocholate, Sodium Symport | Na+ [cytosol] + 7-Ketolithocholate [cytosol] ⇌ Na+ [extracellular] + 7-Ketolithocholate [extracellular] | several | - | SLC10A1 | 19498215
MAR11412: Transport of Glycylleucine by the Apical Pept1 Amino Acid Transporters | H+ [extracellular] + Glycylleucine [extracellular] → H+ [cytosol] + Glycylleucine [cytosol] | several | - | SLC15A1 | 7858848, 14965252, 14977407, 10330047
MAR11435: Menaquinone Secretion/ Uptake (Menaquinone 8) | Menaquinone-8 [cytosol] ⇌ Menaquinone-8 [extracellular] | several | - | - | 25901891
MAR11442: Transport of Phenylpyruvate via Proton Symport | H+ [extracellular] + phenylpyruvate [extracellular] ⇌ H+ [cytosol] + phenylpyruvate [cytosol] | several | - | SLC16A7 or SLC16A3 or SLC16A1 | 4418160
MAR11443: Transport of Phenylpyruvate via Proton Symport, Mitochondrial | H+ [mitochondria] + phenylpyruvate [mitochondria] ⇌ H+ [cytosol] + phenylpyruvate [cytosol] | several | - | MPC1 and MPC2 | 22883228, 25748677
MAR11444: Transport of 3-Methoxy-4-Hydroxymandelate, Mitochondrial | vanillylmandelate [mitochondria] → vanillylmandelate [cytosol] | several | - | - | 15317907
MAR11445: Transport 3-Methoxy-4-Hydroxymandelate, Extracellular | vanillylmandelate [cytosol] → vanillylmandelate [extracellular] | several | - | - | 15317907
MAR11447: Transport of Glyoxylate, Extracellular | glyoxalate [cytosol] → glyoxalate [extracellular] | several | - | - | 17055076, 23966945
MAR11449: 2-Methylbutyrylglycine Transport, Mitochondrial | 2-methylbutyrylglycine [mitochondria] → 2-methylbutyrylglycine [cytosol] | several | - | - | -
MAR11452: 3-Methyl-Crotonyl-Glycine Transport, Mitochondrial | 3-methylcrotonoylglycine [mitochondria] → 3-methylcrotonoylglycine [cytosol] | several | - | - | -
MAR11455: Isovalerylglycine Transport, Mitochondrial | isovalerylglycine [mitochondria] → isovalerylglycine [cytosol] | several | - | - | -
MAR11459: Transport of N-Acetyl-Tyrosine into Cytosol | N-Acetyl-Tyrosine [mitochondria] → N-Acetyl-Tyrosine [cytosol] | several | - | - | 7705801, 2507878, 11005799
MAR11460: Secretion of N-Acetyl-Tyrosine | N-Acetyl-Tyrosine [cytosol] → N-Acetyl-Tyrosine [extracellular] | several | - | - | 7705801, 2507878, 11005799
MAR11465: Transport of Succinylacetone | Succinylacetone [cytosol] → Succinylacetone [extracellular] | several | - | - | -
MAR11471: Transport of Acetyl-Vanilalanine | N-Acetylvanilalanine [mitochondria] → N-Acetylvanilalanine [cytosol] | several | - | - | -
MAR11472: Secretion of Acetyl-Vanilalanine | N-Acetylvanilalanine [cytosol] → N-Acetylvanilalanine [extracellular] | several | - | - | -
MAR11473: Secretion of Vanil-Lactate | Vanil-Lactate [cytosol] → Vanil-Lactate [extracellular] | several | - | - | -
MAR11477: Transport of 2-Hydroxy-3-Methyl-Valerate | 2-Hydroxy-3-Methyl-Valerate [cytosol] ⇌ 2-Hydroxy-3-Methyl-Valerate [extracellular] | several | - | - | -
MAR11480: Transport of 2-Hydroxy-Isovalerate | 2-Hydroxy-Isovalerate [cytosol] ⇌ 2-Hydroxy-Isovalerate [extracellular] | several | - | - | -
MAR11483: Transport of 2-Methyl-3-Hydroxy-Butyrate, Mitochondrial | 2-Methyl-3-Hydroxy-Butyrate [mitochondria] → 2-Methyl-3-Hydroxy-Butyrate [cytosol] | several | - | - | -
MAR11484: Transport of 2-Methyl-3-Hydroxy-Butyrate, Extracellular | 2-Methyl-3-Hydroxy-Butyrate [cytosol] → 2-Methyl-3-Hydroxy-Butyrate [extracellular] | several | - | - | -
MAR11488: Transport of 2-Methyl-3-Oxo-Valerate, Mitochondrial | 2-Methyl-3-Oxo-Valerate [mitochondria] → 2-Methyl-3-Oxo-Valerate [cytosol] | several | - | - | -
MAR11490: Transport of 2-Methyl-3-Hydroxy-Valerate | 2-Methyl-3-Hydroxy-Valerate [cytosol] → 2-Methyl-3-Hydroxy-Valerate [extracellular] | several | - | - | -
MAR11493: Transport of 3-Hydroxy-3-Methyl-Glutarate | 3-Hydroxy-3-Methyl-Glutarate [cytosol] → 3-Hydroxy-3-Methyl-Glutarate [extracellular] | several | - | - | -
MAR11496: Transport of 3-Methyl-Glutaconate, Mitochondrial | 3-Methyl-Glutaconate [mitochondria] → 3-Methyl-Glutaconate [cytosol] | several | - | - | -
MAR11497: Transport of 3-Methyl-Glutaconate, Extracellular | 3-Methyl-Glutaconate [cytosol] → 3-Methyl-Glutaconate [extracellular] | several | - | - | -
MAR11500: Transport of 3-Methyl-Glutarate | 3-Methyl-Glutarate [cytosol] → 3-Methyl-Glutarate [extracellular] | several | - | - | -
MAR11503: Transport of Propionyl-Glycine, Mitochondrial | Propionyl-Glycine [mitochondria] → Propionyl-Glycine [cytosol] | several | - | - | -
MAR11504: Transport of Propionyl-Glycine, Extracellular | Propionyl-Glycine [cytosol] → Propionyl-Glycine [extracellular] | several | - | - | -
MAR11507: Transport of Mevalonate-Lactone | Mevalonate-Lactone [cytosol] → Mevalonate-Lactone [extracellular] | several | - | - | 11522061
MAR11510: Transport of Tiglylglycine, Mitochondrial | Tiglyl Glycine [mitochondria] → Tiglyl Glycine [cytosol] | several | - | - | -
MAR11511: Transport of Tiglylglycine, Extracellular | Tiglyl Glycine [cytosol] → Tiglyl Glycine [extracellular] | several | - | - | -
MAR11516: Transport of 3-Hydroxy-Glutarate, Mitochondrial | 3-Hydroxy-Glutarate [mitochondria] → 3-Hydroxy-Glutarate [cytosol] | several | - | - | 16573641, 18348873, 16111821
MAR11517: Transport of 3-Hydroxy-Glutarate, Extracellular | 3-Hydroxy-Glutarate [cytosol] → 3-Hydroxy-Glutarate [extracellular] | several | - | - | 16573641, 18348873, 16111821
MAR11522: Transport of Glutaconate, Mitochondrial | Glutaconate [mitochondria] → Glutaconate [cytosol] | several | - | - | 15922108
MAR11523: Transport of Glutaconate, Extracellular | Glutaconate [cytosol] → Glutaconate [extracellular] | several | - | - | 15922108
MAR11526: Transport of 3-Hydroxy-Isovalerate, Mitochondrial | 3-hydroxyisovaleric acid [mitochondria] → 3-hydroxyisovaleric acid [cytosol] | several | - | - | 4684367, 7116632
MAR10161: Transport for Beta-Hydroxy-Beta-Methylbutyrate | 3-hydroxyisovaleric acid [cytosol] ⇌ 3-hydroxyisovaleric acid [extracellular] | several | - | - | -
MAR11531: Transport of 3-Hydroxy-Adipate, Peroxisomal | 3-Hydroxy-Adipate [peroxisome] → 3-Hydroxy-Adipate [cytosol] | several | - | PXMP2 | 2739576, 19352492
MAR11532: Transport of 3-Hydroxy-Adipate, Extracellular | 3-Hydroxy-Adipate [cytosol] → 3-Hydroxy-Adipate [extracellular] | several | - | - | 2739576
MAR11536: Transportof 3-hydroxy-sebacic acid, Peroxisomal | 3-hydroxy-sebacic acid [peroxisome] → 3-hydroxy-sebacic acid [cytosol] | several | - | PXMP2 | 8295400, 14708889, 1444166, 19352492
MAR11537: Transport of 3-hydroxy-sebacic acid, Extracellular | 3-hydroxy-sebacic acid [cytosol] → 3-hydroxy-sebacic acid [extracellular] | several | 2.3.1.1 | - | 8295400, 14708889, 1444166
MAR11541: Transport of 3-hydoxy-suberic acid, Peroxisomal | 3-hydoxy-suberic acid [peroxisome] → 3-hydoxy-suberic acid [cytosol] | several | - | PXMP2 | 2001377, 19352492
MAR11542: Transport of 3-hydoxy-suberic acid, Extracellular | 3-hydoxy-suberic acid [cytosol] → 3-hydoxy-suberic acid [extracellular] | several | - | - | 2001377
MAR11546: Transport of 5-Hydroxy-Hexanoate, Extracellular | 5-hydroxyhexanoic acid [cytosol] → 5-hydroxyhexanoic acid [extracellular] | several | 2.6.1.2 | - | 8371066
MAR11549: Transport of 7-Hydroxy-Octanoate, Extracellular | 7-Hydroxy-Octanoate [cytosol] → 7-Hydroxy-Octanoate [extracellular] | several | - | - | 8799296, 2094705
MAR11553: Transport of ethylmalonic acid | ethylmalonic acid [cytosol] → ethylmalonic acid [extracellular] | several | - | - | 500826, 8283379, 22133302, 8725270
MAR11556: Transport of Hexanoyl-Glycine | Hexanoyl-Glycine [cytosol] → Hexanoyl-Glycine [extracellular] | several | - | - | 500826, 8283379, 22133302, 8725270
MAR11560: Transport of Methyl-Succinate | Methyl-Succinate [cytosol] → Methyl-Succinate [extracellular] | several | - | - | 8799296, 2094705
MAR11563: Transport of Suberyl-Glycine | Suberyl-Glycine [cytosol] → Suberyl-Glycine [extracellular] | several | - | - | 2775902, 947635
MAR11566: Transport of 4-Hydroxy-Butyrate, Mitochondrial | 4-Hydroxy-Butyrate [mitochondria] → 4-Hydroxy-Butyrate [cytosol] | several | - | - | 9553943, 3126356
MAR11567: Transport of 4-Hydroxy-Butyrate, Extracellular | 4-Hydroxy-Butyrate [cytosol] → 4-Hydroxy-Butyrate [extracellular] | several | - | - | 9553943, 3126356
MAR11572: 1-Alkyl 2-Acylglycerol 3-Phosphocholine Transport | 1-alkyl-2-lysoglycerol-3-phosphocholine [cytosol] + ATP [cytosol] + H2O [cytosol] → 1-alkyl-2-lysoglycerol-3-phosphocholine [extracellular] + ADP [cytosol] + H+ [cytosol] + Pi [cytosol] | several | 7.6.2.2, 7.6.2.1 | ABCB4 or ATP8B1 or ATP8B2 or ABCA1 or ATP10A | 9070263, 11355874, 25947375
MAR11582: Transport of 1-Alkyl 2-Acteylglycerol 3-Phosphocholine | 2-acetyl-1-alkyl-sn-glycero-3-phosphocholine [cytosol] + ATP [cytosol] + H2O [cytosol] → 2-acetyl-1-alkyl-sn-glycero-3-phosphocholine [extracellular] + ADP [cytosol] + H+ [cytosol] + Pi [cytosol] | several | 7.6.2.2, 7.6.2.1 | ABCB4 or ATP8B1 or ATP8B2 or ABCA1 or ATP10A | 9070263, 11355874, 25947375
MAR11583: Transport of 1-Phosphatidyl-1D-Myo-Inositol | PI pool [cytosol] ⇌ PI pool [extracellular] | several | 7.6.2.2, 7.6.2.1 | - | 8145081, 10856719
MAR11584: Transport of 1-Palmitoylglycerophosphoinositol | 1-Palmitoylglycerophosphoinositol [cytosol] ⇌ 1-Palmitoylglycerophosphoinositol [extracellular] | several | - | - | 8145081, 10856719
MAR11585: Transport of 1-Arachidonoylglycerophosphoinositol | 1-Arachidonoylglycerophosphoinositol [cytosol] ⇌ 1-Arachidonoylglycerophosphoinositol [extracellular] | several | - | - | 8145081, 10856719
MAR11586: Transport of 1-Stearoylglycerophosphoinositol | 1-Stearoylglycerophosphoinositol [cytosol] ⇌ 1-Stearoylglycerophosphoinositol [extracellular] | several | - | - | 8145081, 10856719
MAR11629: Transport of Sphingomyeline | SM pool [cytosol] → SM pool [extracellular] | several | - | - | -
MAR11630: Transport of Sphingomyelin (D18:0/24:1) | Sm (D18:0/24:1), Sphingomyelin [cytosol] ⇌ Sm (D18:0/24:1), Sphingomyelin [extracellular] | several | 7.6.2.1 | - | 11581500, 10856719
MAR11631: Transport of Sphingomyelin (D18:1/14:0) | Sm (D18:1/14:0), Sphingomyelin [cytosol] ⇌ Sm (D18:1/14:0), Sphingomyelin [extracellular] | several | 7.6.2.1 | - | 11581500, 10856719
MAR11632: Transport of Sphingomyelin (D18:1/15:0) | Sm (D18:1/15:0), Sphingomyelin [cytosol] ⇌ Sm (D18:1/15:0), Sphingomyelin [extracellular] | several | 7.6.2.1 | - | 11581500, 10856719
MAR11633: Transport of Sphingomyelin (D18:1/16:0) | Sm (D18:1/16:0), Sphingomyelin [cytosol] ⇌ Sm (D18:1/16:0), Sphingomyelin [extracellular] | several | 7.6.2.1 | - | 11581500, 10856719
MAR11634: Transport of Sphingomyelin (D18:1/16:1) | Sm (D18:1/16:1), Sphingomyelin [cytosol] ⇌ Sm (D18:1/16:1), Sphingomyelin [extracellular] | several | 7.6.2.1 | - | 11581500, 10856719
MAR11635: Transport of Sphingomyelin (D18:1/17:0) | Sm (D18:1/17:0), Sphingomyelin [cytosol] ⇌ Sm (D18:1/17:0), Sphingomyelin [extracellular] | several | 2.3.1.13, 7.6.2.1 | - | 11581500, 10856719
MAR11636: Transport of Sphingomyelin (D18:1/18:0) | Sm (D18:1/18:0), Sphingomyelin [cytosol] ⇌ Sm (D18:1/18:0), Sphingomyelin [extracellular] | several | - | - | 11581500, 10856719
MAR11637: Transport of Sphingomyelin (D18:1/18:1) | Sm (D18:1/18:1), Sphingomyelin [cytosol] ⇌ Sm (D18:1/18:1), Sphingomyelin [extracellular] | several | - | - | 11581500, 10856719
MAR11638: Transport of Sphingomyelin (D18:1/20:0) | Sm (D18:1/20:0), Sphingomyelin [cytosol] ⇌ Sm (D18:1/20:0), Sphingomyelin [extracellular] | several | - | - | 11581500, 10856719
MAR11639: Transport of Sphingomyelin (D18:1/20:1) | Sm (D18:1/20:1), Sphingomyelin [cytosol] ⇌ Sm (D18:1/20:1), Sphingomyelin [extracellular] | several | - | - | 11581500, 10856719
MAR11640: Transport of Sphingomyelin (D18:1/21:0) | Sm (D18:1/21:0), Sphingomyelin [cytosol] ⇌ Sm (D18:1/21:0), Sphingomyelin [extracellular] | several | - | - | 11581500, 10856719
MAR11641: Transport of Sphingomyelin (D18:1/22:0) | Sm (D18:1/22:0), Sphingomyelin [cytosol] ⇌ Sm (D18:1/22:0), Sphingomyelin [extracellular] | several | - | - | 11581500, 10856719
MAR11642: Transport of Sphingomyelin (D18:1/22:1) | Sm (D18:1/22:1), Sphingomyelin [cytosol] ⇌ Sm (D18:1/22:1), Sphingomyelin [extracellular] | several | 2.3.1.13 | - | 11581500, 10856719
MAR11643: Transport of Sphingomyelin (D18:1/23:0) | Sm (D18:1/23:0), Sphingomyelin [cytosol] ⇌ Sm (D18:1/23:0), Sphingomyelin [extracellular] | several | - | - | 11581500, 10856719
MAR11644: Transport of Sphingomyelin (D18:0/24:0) | Sm (D18:0/24:0), Sphingomyelin [cytosol] ⇌ Sm (D18:0/24:0), Sphingomyelin [extracellular] | several | - | - | 11581500, 10856719
MAR11645: Transport of Sphingomyelin (D18:0/25:0) | Sm (D18:0/25:0), Sphingomyelin [cytosol] ⇌ Sm (D18:0/25:0), Sphingomyelin [extracellular] | several | - | - | 11581500, 10856719
MAR11648: Extracellular Transport of Digalactosylceramidesulfate, Active Transport | ATP [cytosol] + digalactosylceramidesulfate [cytosol] + H2O [cytosol] → ADP [cytosol] + digalactosylceramidesulfate [extracellular] + H+ [cytosol] + Pi [cytosol] | several | 7.6.2.2 | ABCB1 or ABCC1 | -
MAR11695: Extracellular Transport of Sphingomyeline, Active Transport | ATP [cytosol] + H2O [cytosol] + SM pool [cytosol] → ADP [cytosol] + H+ [cytosol] + Pi [cytosol] + SM pool [extracellular] | several | 7.6.2.2 | ABCB1 or ABCC1 | -
MAR11696: Transport of Sphingomyelin (D18:0/24:1), Active Transport | ATP [cytosol] + H2O [cytosol] + Sm (D18:0/24:1), Sphingomyelin [cytosol] → ADP [cytosol] + H+ [cytosol] + Pi [cytosol] + Sm (D18:0/24:1), Sphingomyelin [extracellular] | several | 7.6.2.2 | ABCB1 or ABCC1 | -
MAR11698: Transport of Sphingomyelin (D18:1/14:0), Active Transport | ATP [cytosol] + H2O [cytosol] + Sm (D18:1/14:0), Sphingomyelin [cytosol] → ADP [cytosol] + H+ [cytosol] + Pi [cytosol] + Sm (D18:1/14:0), Sphingomyelin [extracellular] | several | 7.6.2.2 | ABCB1 or ABCC1 | -
MAR11700: Transport of Sphingomyelin (D18:1/15:0), Active Transport | ATP [cytosol] + H2O [cytosol] + Sm (D18:1/15:0), Sphingomyelin [cytosol] → ADP [cytosol] + H+ [cytosol] + Pi [cytosol] + Sm (D18:1/15:0), Sphingomyelin [extracellular] | several | 7.6.2.2 | ABCB1 or ABCC1 | -
MAR11702: Transport of Sphingomyelin (D18:1/16:0), Active Transport | ATP [cytosol] + H2O [cytosol] + Sm (D18:1/16:0), Sphingomyelin [cytosol] → ADP [cytosol] + H+ [cytosol] + Pi [cytosol] + Sm (D18:1/16:0), Sphingomyelin [extracellular] | several | 7.6.2.2 | ABCB1 or ABCC1 | -
MAR11704: Transport of Sphingomyelin (D18:1/16:1), Active Transport | ATP [cytosol] + H2O [cytosol] + Sm (D18:1/16:1), Sphingomyelin [cytosol] → ADP [cytosol] + H+ [cytosol] + Pi [cytosol] + Sm (D18:1/16:1), Sphingomyelin [extracellular] | several | 7.6.2.2 | ABCB1 or ABCC1 | -
MAR11706: Transport of Sphingomyelin (D18:1/17:0), Active | ATP [cytosol] + H2O [cytosol] + Sm (D18:1/17:0), Sphingomyelin [cytosol] → ADP [cytosol] + H+ [cytosol] + Pi [cytosol] + Sm (D18:1/17:0), Sphingomyelin [extracellular] | several | 7.6.2.2 | ABCB1 or ABCC1 | -
MAR11708: Transport of Sphingomyelin (D18:1/18:0), Active | ATP [cytosol] + H2O [cytosol] + Sm (D18:1/18:0), Sphingomyelin [cytosol] → ADP [cytosol] + H+ [cytosol] + Pi [cytosol] + Sm (D18:1/18:0), Sphingomyelin [extracellular] | several | 7.6.2.2 | ABCB1 or ABCC1 | -
MAR11710: Transport of Sphingomyelin (D18:1/18:1), Active | ATP [cytosol] + H2O [cytosol] + Sm (D18:1/18:1), Sphingomyelin [cytosol] → ADP [cytosol] + H+ [cytosol] + Pi [cytosol] + Sm (D18:1/18:1), Sphingomyelin [extracellular] | several | 7.6.2.2 | ABCB1 or ABCC1 | -
MAR11712: Transport of Sphingomyelin (D18:1/20:0), Active | ATP [cytosol] + H2O [cytosol] + Sm (D18:1/20:0), Sphingomyelin [cytosol] → ADP [cytosol] + H+ [cytosol] + Pi [cytosol] + Sm (D18:1/20:0), Sphingomyelin [extracellular] | several | 7.6.2.2 | ABCB1 or ABCC1 | -
MAR11714: Transport of Sphingomyelin (D18:1/20:1), Active | ATP [cytosol] + H2O [cytosol] + Sm (D18:1/20:1), Sphingomyelin [cytosol] → ADP [cytosol] + H+ [cytosol] + Pi [cytosol] + Sm (D18:1/20:1), Sphingomyelin [extracellular] | several | 7.6.2.2 | ABCB1 or ABCC1 | -
MAR11716: Transport of Sphingomyelin (D18:1/21:0), Active | ATP [cytosol] + H2O [cytosol] + Sm (D18:1/21:0), Sphingomyelin [cytosol] → ADP [cytosol] + H+ [cytosol] + Pi [cytosol] + Sm (D18:1/21:0), Sphingomyelin [extracellular] | several | 7.6.2.2 | ABCB1 or ABCC1 | -
MAR11718: Transport of Sphingomyelin (D18:1/22:0), Active Transport | ATP [cytosol] + H2O [cytosol] + Sm (D18:1/22:0), Sphingomyelin [cytosol] → ADP [cytosol] + H+ [cytosol] + Pi [cytosol] + Sm (D18:1/22:0), Sphingomyelin [extracellular] | several | 7.6.2.2 | ABCB1 or ABCC1 | -
MAR11720: Transport of Sphingomyelin (D18:1/22:1), Active | ATP [cytosol] + H2O [cytosol] + Sm (D18:1/22:1), Sphingomyelin [cytosol] → ADP [cytosol] + H+ [cytosol] + Pi [cytosol] + Sm (D18:1/22:1), Sphingomyelin [extracellular] | several | 7.6.2.2 | ABCB1 or ABCC1 | -
MAR11722: Transport of Sphingomyelin (D18:1/23:0), Active | ATP [cytosol] + H2O [cytosol] + Sm (D18:1/23:0), Sphingomyelin [cytosol] → ADP [cytosol] + H+ [cytosol] + Pi [cytosol] + Sm (D18:1/23:0), Sphingomyelin [extracellular] | several | 7.6.2.2 | ABCB1 or ABCC1 | -
MAR11724: Transport of Sphingomyelin (D18:0/24:0), Active Transport | ATP [cytosol] + H2O [cytosol] + Sm (D18:0/24:0), Sphingomyelin [cytosol] → ADP [cytosol] + H+ [cytosol] + Pi [cytosol] + Sm (D18:0/24:0), Sphingomyelin [extracellular] | several | 7.6.2.2 | ABCB1 or ABCC1 | -
MAR11726: Transport of Sphingomyelin (D18:0/25:0), Active Transport | ATP [cytosol] + H2O [cytosol] + Sm (D18:0/25:0), Sphingomyelin [cytosol] → ADP [cytosol] + H+ [cytosol] + Pi [cytosol] + Sm (D18:0/25:0), Sphingomyelin [extracellular] | several | 7.6.2.2 | ABCB1 or ABCC1 | -
MAR11728: Transport of 2-Hydroxy-Isocaproate, Extracellular, Uptake | 2-Hydroxy-Isocaproate [extracellular] ⇌ 2-Hydroxy-Isocaproate [cytosol] | several | 7.6.2.2 | - | -
MAR11735: Transport of Glutarate, Extracellular | Glutarate [cytosol] → Glutarate [extracellular] | several | - | - | -
MAR11737: Transport of 7Z, 10Z-Hexadecadienoic Acid into Cytosol | H+ [inner mitochondria] + 7Z,10Z-hexadecadienoic acid [mitochondria] → H+ [mitochondria] + 7Z,10Z-hexadecadienoic acid [cytosol] | several | - | UCP1 | 20388489, 18628202, 11446442, 10428973
MAR11738: Transport of 7Z, 10Z-Hexadecadienoic Acid into Extracellular Space | ATP [cytosol] + H2O [cytosol] + 7Z,10Z-hexadecadienoic acid [cytosol] → ADP [cytosol] + H+ [cytosol] + Pi [cytosol] + 7Z,10Z-hexadecadienoic acid [extracellular] | several | - | - | 24653705, 9831619, 5555776, 23104810
MAR11741: Transport of 7, 10, 13-Hexadecatrienoic Acid into Cytosol | H+ [inner mitochondria] + (Z,Z,Z)-7,10,13-hexadecatrienoic acid [mitochondria] → H+ [mitochondria] + (Z,Z,Z)-7,10,13-hexadecatrienoic acid [cytosol] | several | - | UCP1 | 20388489, 18628202, 11446442, 10428973
MAR11742: Transport of 7, 10, 13-Hexadecatrienoic Acid into Extracellular Space | ATP [cytosol] + H2O [cytosol] + (Z,Z,Z)-7,10,13-hexadecatrienoic acid [cytosol] → ADP [cytosol] + H+ [cytosol] + Pi [cytosol] + (Z,Z,Z)-7,10,13-hexadecatrienoic acid [extracellular] | several | - | - | 24653705, 9831619, 5555776, 23104810
MAR11746: Transport of trans-delta-2-heptadecanoic acid, Mitochondrial | H+ [inner mitochondria] + trans-delta-2-heptadecanoic acid [mitochondria] → H+ [mitochondria] + trans-delta-2-heptadecanoic acid [cytosol] | several | - | UCP1 | 20388489, 18628202, 11446442, 10428973
MAR11747: Transport of trans-delta-2-heptadecanoic acid, Extracellular | ATP [cytosol] + H2O [cytosol] + trans-delta-2-heptadecanoic acid [cytosol] → ADP [cytosol] + H+ [cytosol] + Pi [cytosol] + trans-delta-2-heptadecanoic acid [extracellular] | several | - | - | 24653705, 9831619, 5555776, 23104810
MAR11750: Transport of Trans, Cis, Cis-2, 11, 14-Eicosatrienoic Acid | ATP [cytosol] + H2O [cytosol] + trans,cis,cis-2,11,14-eicosatrienoic acid [cytosol] → ADP [cytosol] + H+ [cytosol] + Pi [cytosol] + trans,cis,cis-2,11,14-eicosatrienoic acid [extracellular] | several | - | - | -
MAR11753: Transport of 5, 8, 11, 14, 17-Eicosapentenoic Acid, Mitochondrial | H+ [inner mitochondria] + 5,8,11,14,17-eicosapentenoic acid [mitochondria] → H+ [mitochondria] + 5,8,11,14,17-eicosapentenoic acid [cytosol] | several | - | UCP1 | 20388489, 18628202, 11446442, 10428973
MAR11754: Transport of 5, 8, 11, 14, 17-Eicosapentenoic Acid, Extracellular Space | ATP [cytosol] + H2O [cytosol] + 5,8,11,14,17-eicosapentenoic acid [cytosol] → ADP [cytosol] + H+ [cytosol] + Pi [cytosol] + 5,8,11,14,17-eicosapentenoic acid [extracellular] | several | - | - | 24653705, 9831619, 5555776, 23104810
MAR11757: Transport of Androst-4-Ene-3, 17-Dione, Extracellular | 4-androstene-3,17-dione [cytosol] + ATP [cytosol] + H2O [cytosol] → 4-androstene-3,17-dione [extracellular] + ADP [cytosol] + H+ [cytosol] + Pi [cytosol] | several | - | ABCB1 | 15290871
MAR11761: Transport of 5Alpha-Androstane-3Alpha, 17Beta-Diol, Extracellular | 5alpha-androstane-3alpha,17beta-diol [cytosol] + ATP [cytosol] + H2O [cytosol] → 5alpha-androstane-3alpha,17beta-diol [extracellular] + ADP [cytosol] + H+ [cytosol] + Pi [cytosol] | several | - | ABCB1 | 15290871
MAR11762: Transport of 2-Hydroxyestradiol-17Beta, Extracellular | 2-hydroxyestradiol-17beta [cytosol] + ATP [cytosol] + H2O [cytosol] → 2-hydroxyestradiol-17beta [extracellular] + ADP [cytosol] + H+ [cytosol] + Pi [cytosol] | several | - | ABCB1 | 15290871
MAR11763: Transport of 2-Methoxyestrone, Extracellular | 2-methoxyestrone [cytosol] + ATP [cytosol] + H2O [cytosol] → 2-methoxyestrone [extracellular] + ADP [cytosol] + H+ [cytosol] + Pi [cytosol] | several | - | ABCB1 | 15290871
MAR11764: Transport of 2-Methoxyestradiol-17Beta, Extracellular | 2-methoxyestradiol-17beta [cytosol] + ATP [cytosol] + H2O [cytosol] → 2-methoxyestradiol-17beta [extracellular] + ADP [cytosol] + H+ [cytosol] + Pi [cytosol] | several | - | ABCB1 | 15290871
MAR11765: Transport of 21-Hydroxyallopregnanolone, Extracellular | 21-hydroxyallopregnanolone [cytosol] + ATP [cytosol] + H2O [cytosol] → 21-hydroxyallopregnanolone [extracellular] + ADP [cytosol] + H+ [cytosol] + Pi [cytosol] | several | - | ABCB1 | 15290871
MAR11766: Transport of 11-Deoxycortisol, Extracellular | 11-deoxycortisol [cytosol] + ATP [cytosol] + H2O [cytosol] → 11-deoxycortisol [extracellular] + ADP [cytosol] + H+ [cytosol] + Pi [cytosol] | several | - | ABCB1 | 15290871
MAR11767: Transport of 11-Deoxycorticosterone, Extracellular | 11-deoxycorticosterone [cytosol] + ATP [cytosol] + H2O [cytosol] → 11-deoxycorticosterone [extracellular] + ADP [cytosol] + H+ [cytosol] + Pi [cytosol] | several | - | ABCB1 | 15290871
MAR11768: Transport of Pregnenolone, Extracellular | ATP [cytosol] + H2O [cytosol] + pregnenolone [cytosol] → ADP [cytosol] + H+ [cytosol] + Pi [cytosol] + pregnenolone [extracellular] | several | - | - | 15290871
MAR11769: Transport of Allopregnanolone, Extracellular | allopregnanolone [cytosol] + ATP [cytosol] + H2O [cytosol] → ADP [cytosol] + allopregnanolone [extracellular] + H+ [cytosol] + Pi [cytosol] | several | - | ABCB1 | 15290871
MAR11770: Transport of 17Alpha-Hydroxyprogesterone, Extracellular | 17alpha-hydroxyprogesterone [cytosol] + ATP [cytosol] + H2O [cytosol] → 17alpha-hydroxyprogesterone [extracellular] + ADP [cytosol] + H+ [cytosol] + Pi [cytosol] | several | - | ABCB1 | 15290871